One subsystem of GCA_006742065.1 (dienerlab/2026_strain_course), a genome-scale metabolic model of an organism or community that the file does not name: 5 reactions and 3 genes.

reaction | equation | compartment | EC | gene rule | PMID
L-Glutamine amidohydrolase | H2O + L-Glutamine -> NH3 + L-Glutamate | cytosol | 3.5.1.38, 3.5.1.1 | AP019716_1_1040 | -
L-Glutamate:tRNA(Glu) ligase (AMP-forming) | ATP + L-Glutamate + tRNA-Glu -> PPi + H+ + AMP + L-Glutamyl-tRNA-Glu | cytosol | 6.1.1.17 | AP019716_1_2586 | -
L-Asparagine amidohydrolase | H2O + L-Asparagine -> NH3 + L-Aspartate | cytosol | 3.5.1.38, 3.5.1.1 | AP019716_1_1040 | -
L-Aspartate ammonia-lyase | L-Aspartate -> NH3 + Fumarate | cytosol | 4.3.1.1 | AP019716_1_1040 or AP019716_1_2551 | -
D-Glutamine amidohydrolase | H2O + D-Glutamine -> NH3 + D-Glutamate | cytosol | 3.5.1.38, 3.5.1.1 | AP019716_1_1040 | -

Genes: AP019716_1_1040, AP019716_1_2551, AP019716_1_2586

Subsystem: glutaminyl-tRNAgln biosynthesis via transamidation